Pathway: Biosynthesis of various plant secondary metabolites - Bacillus thuringiensis Bt407
KEGG pathway btg00999
Organism: Bacillus thuringiensis Bt407 (Prokaryotes > Bacteria > Bacilli > Bacillus)
Projected from a reference pathway through KEGG orthologs, so not all of it need apply to this organism.
Class: Metabolism > Biosynthesis of other secondary metabolites

Reactions
* L-Methionine => S-Adenosyl-L-methionine. Orthophosphate + Diphosphate + S-Adenosyl-L-methionine <=> ATP + L-Methionine + H2O (R00177, EC 2.5.1.6). Catalysed by S-adenosylmethionine synthetase: metK (BTB_c49190).
* 3-Dehydroshikimate => 3,5-Dehydroshikimate. 3-Dehydroshikimate + NADP+ <=> 3,5-Dehydroshikimate + NADPH + H+ (R12885, EC 1.1.1.25). Catalysed by shikimate dehydrogenase: aroE (BTB_c44760).
